AGORA2 Enterobacter nov ERR2221354: Arginine and proline metabolism
Organism: Enterobacter nov ERR2221354
29 reactions and 29 genes.

reaction | equation | compartment | EC | gene rule | PMID
5DOAN: 5-deoxyadenosine nuclosidase | 5-Deoxyadenosine + H2O => 5-deoxyribose + Adenine | cytosol | - | - | -
ACGK: acetylglutamate kinase | N-acetyl-L-glutamate(2-) + ATP => N-acetyl-L-gamma-glutamyl phosphate(3-) + ADP | cytosol | 2.7.2.8 | ERR2221354.contigs.RAST.CDS.1302 | -
ACOTA: acetylornithine transaminase | N(2)-acetyl-L-ornithine + 2-Oxoglutarate <=> 2-acetamido-5-oxopentanoate + L-glutamate | cytosol | 2.6.1.11 | ERR2221354.contigs.RAST.CDS.624 | -
GLU5K: glutamate 5-kinase | ATP + L-glutamate => ADP + L-Glutamate 5-phosphate | cytosol | 2.7.2.11 | ERR2221354.contigs.RAST.CDS.2805 | -
G5SDr: Glutamate-5-semialdehyde dehydrogenase, reversible | L-Glutamate 5-phosphate + H+ + NADPH <=> L-Glutamate 5-semialdehyde + NADP+ + phosphate | cytosol | 1.2.1.41 | ERR2221354.contigs.RAST.CDS.2806 | -
ALPHNH: allophanate hydrolase | Allophanate + H2O + 3 H+ => 2 CO2 + 2 Ammonium | cytosol | 3.5.1.54 | ERR2221354.contigs.RAST.CDS.4360 and ERR2221354.contigs.RAST.CDS.4361 | -
AMID: amidase | 4-Guanidinobutanamide + H2O => 4-Guanidinobutanoate + Ammonium | cytosol | 3.5.1.4 | ERR2221354.contigs.RAST.CDS.4287 or ERR2221354.contigs.RAST.CDS.2784 | -
AMID2: amidase | H2O + 2-Phenylacetamide => Ammonium + phenylacetate | cytosol | 3.5.1.4 | ERR2221354.contigs.RAST.CDS.2784 or ERR2221354.contigs.RAST.CDS.4287 | -
AMID4: amidase | Acetamide + H2O => Acetate + Ammonium | cytosol | 3.5.1.4 | ERR2221354.contigs.RAST.CDS.2784 or ERR2221354.contigs.RAST.CDS.4287 | -
AMID5: amidase | Acrylamide + H2O => acrylate + Ammonium | cytosol | 3.5.1.4 | ERR2221354.contigs.RAST.CDS.4287 or ERR2221354.contigs.RAST.CDS.2784 | -
ARGDC: arginine decarboxylase | L-arginine + H+ => agmatinium(2+) + CO2 | cytosol | 4.1.1.19 | ERR2221354.contigs.RAST.CDS.1912 | -
AGMT: agmatinase | agmatinium(2+) + H2O => Putrescine + Urea | cytosol | 3.5.3.11 | ERR2221354.contigs.RAST.CDS.1911 | -
PTRCTA: Putrescine Transaminase | 2-Oxoglutarate + Putrescine => 4-Aminobutanal + L-glutamate | cytosol | 2.6.1.29 | ERR2221354.contigs.RAST.CDS.484 | -
AST: Arginine succinyltransferase | L-arginine + Succinyl-CoA => CoA + H+ + N2-Succinyl-L-arginine | cytosol | 2.3.1.109 | ERR2221354.contigs.RAST.CDS.2447 | -
SADH: Succinylarginine dihydrolase | 2 H2O + 2 H+ + N2-Succinyl-L-arginine => CO2 + 2 Ammonium + N2-Succinyl-L-ornithine | cytosol | 2.6.1.69 | ERR2221354.contigs.RAST.CDS.2449 | -
SOTA: Succinylornithine transaminase | 2-Oxoglutarate + N2-Succinyl-L-ornithine => L-glutamate + N2-Succinyl-L-glutamate 5-semialdehyde | cytosol | 2.6.1.81 | ERR2221354.contigs.RAST.CDS.2446 | -
SGSAD: Succinylglutamic semialdehyde dehydrogenase | H2O + NAD+ + N2-Succinyl-L-glutamate 5-semialdehyde => 2 H+ + NADH + N2-Succinyl-L-glutamate | cytosol | 1.2.1.71 | ERR2221354.contigs.RAST.CDS.2448 | -
SGDS: Succinylglutamate desuccinylase | H2O + N2-Succinyl-L-glutamate => L-glutamate + Succinate | cytosol | 3.5.1.96 | ERR2221354.contigs.RAST.CDS.2450 | -
EHGLAT: L-Erythro-4-Hydroxyglutamate:2-Oxoglutarate Aminotransferase | 2-Oxoglutarate + erythro-4-hydroxy-L-glutamate(1-) => 4-hydroxy-2-oxoglutarate(2-) + L-glutamate | cytosol | 2.6.1.1 | ERR2221354.contigs.RAST.CDS.409 or ERR2221354.contigs.RAST.CDS.3870 or ERR2221354.contigs.RAST.CDS.589 or ERR2221354.contigs.RAST.CDS.4162 or ERR2221354.contigs.RAST.CDS.2710 or ERR2221354.contigs.RAST.CDS.4174 | -
DDPGA: 2-dehydro-3-deoxy-phosphogluconate aldolase | 4-hydroxy-2-oxoglutarate(2-) <=> glyoxylate + Pyruvate | cytosol | 4.1.2.14 | (ERR2221354.contigs.RAST.CDS.2133 or ERR2221354.contigs.RAST.CDS.4062) and ERR2221354.contigs.RAST.CDS.4062 | -
MTAN: methylthioadenosine nucleosidase | 5-Methylthioadenosine + H2O => 5-Methylthio-D-ribose + Adenine | cytosol | 3.2.2.16 | ERR2221354.contigs.RAST.CDS.794 and ERR2221354.contigs.RAST.CDS.794 | -
P5CRyr: L-ProlineNADP+ 5-oxidoreductase | NADP+ + L-proline <=> 1-Pyrroline-5-carboxylate + 2 H+ + NADPH | cytosol | 1.5.1.2 | ERR2221354.contigs.RAST.CDS.2932 | -
PRO1x: L-ProlineNAD+ 5-Oxidoreductase | NAD+ + L-proline => 1-Pyrroline-5-carboxylate + 2 H+ + NADH | cytosol | 1.5.1.2, 1.5.99.8 | ERR2221354.contigs.RAST.CDS.2932 | -
PROD2: Proline Dehydrogenase | FAD + L-proline => 1-Pyrroline-5-carboxylate + FADH2 + H+ | cytosol | 1.5.-.-, 1.5.99.8 | ERR2221354.contigs.RAST.CDS.32 | -
PROD3: Proline dehydrogenase (trans-4-Hydroxy-L-proline) | trans-4-hydroxy-L-proline + FAD <=> L-1-Pyrroline-3-hydroxy-5-carboxylate + FADH2 + H+ | cytosol | 1.5.99.8 | ERR2221354.contigs.RAST.CDS.32 | -
GSPMDA: Glutathionylspermidine amidase | Glutathionylspermidine + H2O => Reduced glutathione + Spermidine | cytosol | 3.5.1.78 | ERR2221354.contigs.RAST.CDS.410 | -
GSPMDS: Glutathionylspermidine synthetase | ATP + Reduced glutathione + Spermidine => ADP + Glutathionylspermidine + H+ + phosphate | cytosol | 6.3.1.8 | ERR2221354.contigs.RAST.CDS.410 | -
SPMDAT1: Spermidine acetyltransferase | Acetyl-CoA + Spermidine => N(1)-acetylspermidinium(2+) + CoA + H+ | cytosol | 2.3.1.57 | ERR2221354.contigs.RAST.CDS.3772 | -
SPMDAT2: Spermidine acetyltransferase (N8) | Acetyl-CoA + Spermidine => CoA + H+ + N(8)-acetylspermidinium(2+) | cytosol | 2.3.1.57, 2.6.1.29 | ERR2221354.contigs.RAST.CDS.3772 | -

Genes: ERR2221354.contigs.RAST.CDS.1302, ERR2221354.contigs.RAST.CDS.624, ERR2221354.contigs.RAST.CDS.1911, ERR2221354.contigs.RAST.CDS.4360, ERR2221354.contigs.RAST.CDS.4361, ERR2221354.contigs.RAST.CDS.4287, ERR2221354.contigs.RAST.CDS.2784, ERR2221354.contigs.RAST.CDS.1912, ERR2221354.contigs.RAST.CDS.2447, ERR2221354.contigs.RAST.CDS.2133, ERR2221354.contigs.RAST.CDS.4062, ERR2221354.contigs.RAST.CDS.409, ERR2221354.contigs.RAST.CDS.3870, ERR2221354.contigs.RAST.CDS.589, ERR2221354.contigs.RAST.CDS.4162, ERR2221354.contigs.RAST.CDS.2710, ERR2221354.contigs.RAST.CDS.4174, ERR2221354.contigs.RAST.CDS.2806, ERR2221354.contigs.RAST.CDS.2805, ERR2221354.contigs.RAST.CDS.410, ERR2221354.contigs.RAST.CDS.794, ERR2221354.contigs.RAST.CDS.2932, ERR2221354.contigs.RAST.CDS.32, ERR2221354.contigs.RAST.CDS.484, ERR2221354.contigs.RAST.CDS.2449, ERR2221354.contigs.RAST.CDS.2450, ERR2221354.contigs.RAST.CDS.2448, ERR2221354.contigs.RAST.CDS.2446, ERR2221354.contigs.RAST.CDS.3772